Carnitine shuttle (peroxisomal) in Homo sapiens
Subsystem of blankName (saracardoso/Metabolic_Models), a genome-scale metabolic model of Homo sapiens. It holds 8 reactions and 7 genes.

reaction | equation | compartment | EC | gene rule | PMID
MAR03027 | L-carnitine [cytosol] + malonyl-carnitin [peroxisome] → L-carnitine [peroxisome] + malonyl-carnitin [cytosol] | several | - | - | 14598172, 18406340, 6361812, 8132483, 1735445, 1988962, 2351134, 2355017, 7892212 Closed in the default model.
MAR03033 | L-carnitine [cytosol] + L-octanoylcarnitine [peroxisome] ⇌ L-carnitine [peroxisome] + L-octanoylcarnitine [cytosol] | several | - | SLC25A20 or SLC25A29 | 14598172, 18406340, 6361812, 8132483, 1735445, 1988962, 2351134, 2355017, 7892212
MAR03034 | CoA + L-octanoylcarnitine ⇌ L-carnitine + octanoyl-CoA | peroxisome | 2.3.1.137 | CROT | 1735445, 1988962, 2355017, 6361812, 7892212
MAR03035 | L-carnitine [cytosol] + O-propanoylcarnitine [peroxisome] ⇌ L-carnitine [peroxisome] + O-propanoylcarnitine [cytosol] | several | - | SLC25A20 or SLC25A29 | -
MAR03037 | CoA + O-propanoylcarnitine ⇌ L-carnitine + propanoyl-CoA | peroxisome | 2.3.1.137 | CRAT | 2351134, 12562770
MAR03028 | CoA + malonyl-carnitin → L-carnitine + malonyl-CoA | peroxisome | 2.3.1.21 | CPT1A or CPT1C or CPT1B | 1735445, 1988962, 2355017, 6361812, 7892212 Closed in the default model.
MAR03029 | L-carnitine [cytosol] + O-acetylcarnitine [peroxisome] → L-carnitine [peroxisome] + O-acetylcarnitine [cytosol] | several | - | CRAT | 14598172, 1735445, 18406340, 1988962, 2351134, 2355017, 6361812, 7892212, 8132483 Closed in the default model.
MAR03030 | CoA + O-acetylcarnitine → acetyl-CoA + L-carnitine | peroxisome | 2.3.1.7 | CRAT | 2351134, 12562770, 14598172, 2351134, 6361812, 8132483 Closed in the default model.